OptFlux repository model STM_v1.0: Transport, Inner Membrane
Organism: Salmonella enterica subsp. enterica serovar Typhimurium str. LT2
7 reactions and 1 gene.

1. Pyridoxal transport
   Pyridoxal [periplasm] => Pyridoxal [cytosol]

2. Pyrdoxine transport
   Pyridoxine [periplasm] => Pyridoxine [cytosol]

3. hexanoate transport via proton symport, reversible (periplasm)
   H [periplasm] + Hexanoate-n-C60 [periplasm] <=> H [cytosol] + Hexanoate-n-C60 [cytosol]

4. 4-hydroxy-L-threonine transport
   H [periplasm] + 4-Hydroxy-L-threonine [periplasm] <=> H [cytosol] + 4-Hydroxy-L-threonine [cytosol]
   Genes: tdcC [STM3243]

5. L-gulonate transport
   H [periplasm] + L-gulonate [periplasm] <=> H [cytosol] + L-gulonate [cytosol]

6. 1-deoxy-d-xyluose transport
   H [periplasm] + 1-deoxy-D-xylulose [periplasm] => H [cytosol] + 1-deoxy-D-xylulose [cytosol]

7. Formamide transport
   Formamide [cytosol] <=> Formamide [periplasm]